One subsystem of Methylophilus (asaldivar93/cobra), a genome-scale metabolic model of an organism or community that the file does not name: 123 reactions and 275 genes.
The model file names no subsystems; reactions are grouped by the subsystem or pathway that their identifiers have in BiGG, VMH, KEGG or MetaCyc, so a group may be only a fragment of its pathway.

reaction | equation | compartment | EC | gene rule | PMID
_RXN_16650_Meus | C6 [cytosol] <=> CPD-17927 [periplasm] + Di trans poly cis Undecaprenyl diphosphate [periplasm] | several | - | EG10748 or EG10605 or G7322 or G7668 | -
_1852_RXN_Meus | Ubiquinone [intramembrane] + 2 Hydroxidodioxidosulfidosulfate(1-) [cytosol] => Tetrathionate [cytosol] + Ubiquinol [intramembrane] | several | - | G-9553 or G-9552 | -
_DIHYDROOROTATE_DEHYDROGENASE_RXN_Meus | (S)-Dihydroorotate [cytosol] + Ubiquinone [intramembrane] <=> Ubiquinol [intramembrane] + Orotate [cytosol] | several | - | EG10807 or AT5G23300 | -
_L_LACTDEHYDROGFMN_RXN_Meus | L-Lactate [cytosol] + Ubiquinone [intramembrane] => Ubiquinol [intramembrane] + Pyruvate [cytosol] | several | - | EG11963 | -
_EX_PYRUVATE_Meus | PYRUVATE [extracellular] <=> Pyruvate [cytosol] | several | - | - | -
_RXN_20917_Meus | D-Lactate [cytosol] + Ubiquinone [intramembrane] => Ubiquinol [intramembrane] + Pyruvate [cytosol] | several | - | - | -
_RXN0_6373_Meus | D-Glucose [cytosol] + Ubiquinone [intramembrane] <=> Ubiquinol [intramembrane] + D Glucono 1 5 lactone [cytosol] | several | - | EG10369 | -
_RXN66_550_Meus | Ubiquinone [intramembrane] + ETF-Reduced [cytosol] <=> Ubiquinol [intramembrane] + ETF-Oxidized [cytosol] + PROTON cy [cytosol] | several | - | HS10326 | -
_RXN_9558_Meus | NADH [cytosol] + PROTON cy [cytosol] + a ( 2-trans-11-cis)-octadeca-2,11-dienoyl-[acyl-carrier protein] [cytosol] <=> Cis-octadec-11-enoyl-[acyl-carrier protein] (n-C18:1) [periplasm] + NAD+ [cytosol] | several | - | EG11528 | -
_NICOTINATE_DEHYDROGENASE_RXN_Meus | Nicotinate [cytosol] + 2 Cytochromes-C-Oxidized [periplasm] + H2O [cytosol] <=> 6-Hydroxynicotinate [cytosol] + 2 PROTON cy [cytosol] + 2 a reduced c-type cytochrome [periplasm] | several | - | G1G01-4212 or G1G01-4213 | -
_CYTOCHROME_C_OXIDASE_RXN_Meus | 8 PROTON cy [cytosol] + O2 [cytosol] + 4 a reduced c-type cytochrome [periplasm] => 4 PROTON pe [periplasm] + 2 H2O [cytosol] + 4 Cytochromes-C-Oxidized [periplasm] | several | - | G-80517 or G-80518 or G-80513 or G-80514 or G-80515 or G-80516 or AT4G37830 or AT2G47380 or AT3G15640 or AT1G80230 or ATMG00730 or ATMG00160 or ATMG01360 or Q0045 or Q0250 or Q0275 or YGL187C or YNL052W or YHR051W or YMR256C or YLR395C or YDL067C or YLR038C or YGL191W or BSU14920 or BSU14910 or BSU14900 or BSU14890 or HS00026 or HS00027 or HS00028 or HS05494 or HS11312 or HS06090 or HS03462 or HS05010 or HS09158 or HS03606 or HS05498 or HS05077 or HS11040 or HS08711 or G-12464 or G-12465 or G-12466 | -
_RXN_2861_Meus | 2 Cytochromes-C-Oxidized [periplasm] + Methanol [periplasm] => 2 a reduced c-type cytochrome [periplasm] + Formaldehyde [cytosol] + 2 PROTON cy [cytosol] | several | - | G-2982 or G-2981 or G-2984 or G-2983 or G-2988 or G-2987 | -
_METHANE_MONOOXYGENASE_RXN_Meus | Methane [periplasm] + NADH [cytosol] + O2 [cytosol] + PROTON cy [cytosol] => Methanol [cytosol] + NAD+ [cytosol] + H2O [cytosol] | several | - | G-2923 or G-2922 or G-2921 or G-2924 or G-2925 or G-2926 or G-2932 or G-2931 or G-2930 or G-2929 or G-2928 or G-2927 | - Closed in the default model.
_RXN_19739_Meus | 3'-phosphoadenosine 5'-{3-[(3R)-4-({3-[(2-{[(2E)-4-carboxybut-2-enoyl]sulfanyl}ethyl)amino]-3-oxopropyl}amino)-3-hydroxy-2,2-dimethyl-4-oxobutyl] dihydrogen diphosphate} [cytosol] + PROTON cy [cytosol] + Sodium [cytosol] => CO2 [cytosol] + Crotonoyl-CoA [cytosol] + Sodium [periplasm] | several | - | G-637 or G-636 or G-635 or G-634 | -
_NADH_DEHYDROG_A_RXN_Meus | Ubiquinone [intramembrane] + NADH [cytosol] + 5 PROTON cy [cytosol] <=> NAD+ [cytosol] + Ubiquinol [intramembrane] + 4 PROTON pe [periplasm] | several | - | AT4G20150 or AT2G31490 or AT2G27730 or AT2G42310 or AT3G57785 or AT5G63510 or AT3G48680 or AT1G47260 or AT5G66510 or AT3G47930 or ATMG00516 or ATMG01120 or ATMG00665 or ATMG00513 or ATMG00060 or ATMG00510 or AT1G49140 or ATMG00070 or AT5G52840 or AT3G08610 or AT2G47690 or AT4G16450 or AT2G02050 or AT3G12260 or AT3G03100 or AT2G33220 or AT5G67590 or AT5G11770 or AT1G79010 or AT4G02580 or AT2G20360 or AT5G08530 or AT5G37510 or SYNPCC7942_1743 or SYNPCC7942_1344 or SYNPCC7942_1182 or SYNPCC7942_1181 or SYNPCC7942_1982 or SYNPCC7942_2234 or SYNPCC7942_0413 or SYNPCC7942_1345 or SYNPCC7942_1346 or SYNPCC7942_1180 or SYNPCC7942_1415 or SYNPCC7942_1343 or SYNPCC7942_1976 or SYNPCC7942_1977 or SYNPCC7942_2092 or SYNPCC7942_2091 or SYNPCC7942_2093 or SYNPCC7942_2094 or HS08459 or HS11253 or HS09641 or HS03332 or HS03864 or HS07258 or HS09799 or HS09048 or G66-32694 or HS08339 or HS00422 or HS00036 or HS00035 or HS00034 or HS00033 or HS00032 or HS00031 or HS00030 or HS00112 or HS05364 or HS03370 or HS16402 or HS05385 or HS06589 or HS04297 or HS09632 or HS00037 or HS05206 or G66-33023 or HS10204 or HS05539 or HS04875 or HS14193 or HS06786 or HS07466 or HS09335 or HS01908 or HS09208 or HS06175 or HS00843 or HS04271 or HS01679 or HS09306 or HS03223 or HS07729 or EG12083 or EG12084 or EG12086 or EG11774 or EG12087 or EG12089 or EG12093 or EG11773 or EG12092 or EG12091 or EG12090 or EG12088 or EG12082 | -
_ATP_cy_syn_Meus | ADP [cytosol] + Phosphate [cytosol] + 4 PROTON pe [periplasm] => ATP [cytosol] + H2O [cytosol] + 3 PROTON cy [cytosol] | several | - | - | -
_TRANS_RXN0_226_Meus | PROTON pe [periplasm] + N-(N-acetyl-4-O-(2-(acetylamino)-2-deoxy-beta-D-glucopyranosyl)-1,6-anhydro-beta-muramoyl)-L-alanyl-D-gamma-glutamyl-(6R)-6-carboxy-L-lysyl-D-alanine [periplasm] <=> PROTON cy [cytosol] + N-(N-acetyl-4-O-(2-(acetylamino)-2-deoxy-beta-D-glucopyranosyl)-1,6-anhydro-beta-muramoyl)-L-alanyl-D-gamma-glutamyl-(6R)-6-carboxy-L-lysyl-D-alanine [cytosol] | several | - | EG12183 | -
_EX_Pi_Meus | PROTON pe [periplasm] + Phosphate [extracellular] => PROTON cy [cytosol] + Phosphate [cytosol] | several | - | - | -
_EX_FE_2_Meus | Fe2+ [extracellular] + PROTON pe [periplasm] => Fe2+ [cytosol] + PROTON cy [cytosol] | several | - | - | -
_EX_NA__Meus | Sodium [extracellular] + PROTON pe [periplasm] => Sodium [cytosol] + PROTON cy [cytosol] | several | - | - | -
_EX_MG_2_Meus | Magnesium [extracellular] + PROTON pe [periplasm] => Magnesium [cytosol] + PROTON cy [cytosol] | several | - | - | -
_EX_CO_2_Meus | Co2+ [extracellular] + PROTON pe [periplasm] => Co2+ [cytosol] + PROTON cy [cytosol] | several | - | - | -
_EX_CL__Meus | Chloride [extracellular] + PROTON pe [periplasm] => Chloride [cytosol] + PROTON cy [cytosol] | several | - | - | -
_SULFITE_DEHYDROGENASE_RXN_Meus | 2 Cytochromes-C-Oxidized [periplasm] + Sulfite [cytosol] + H2O [cytosol] => 2 a reduced c-type cytochrome [periplasm] + 2 PROTON cy [cytosol] + Sulfate [cytosol] | several | - | G-9518 or G-9517 | -
_HAONITRO_RXN_Meus | Hydroxylamine [cytosol] + H2O [cytosol] + 4 Cytochromes-C-Oxidized [periplasm] => 4 a reduced c-type cytochrome [periplasm] + 5 PROTON cy [cytosol] + Nitrite [cytosol] | several | - | G-17991 or G-3842 or G-3841 or G-15259 or G-15258 or G-2864 | -
_TRANS_RXN0_239_Meus | Nitrate [periplasm] + Nitrite [cytosol] <=> Nitrate [cytosol] + Nitrite [periplasm] | several | - | EG10642 or EG12153 | -
_RXN_11236_Meus | Nitrate [cytosol] + Ubiquinol [intramembrane] => Ubiquinone [intramembrane] + Nitrite [cytosol] + H2O [cytosol] | several | - | G-252 or G-251 or G-10240 | - Closed in the default model.
_11022_RXN_Meus | 2 Cytochromes-C-Oxidized [periplasm] + Ubiquinol [intramembrane] => Ubiquinone [intramembrane] + 2 a reduced c-type cytochrome [periplasm] + 4 PROTON pe [periplasm] | several | - | GQT-5779 or GQT-5777 or GQT-5778 or GQT-5776 or AT3G02090 or AT1G51980 or AT5G13430 or AT3G27240 or ATMG00220 or G-15262 or G3O-31243 or HS00029 or HS11349 or HS09867 or HS00277 or HS06753 or HS10708 or HS08128 or HS09077 or HS15855 or HS05111 | -
_EX_CH4_Meus | Methane [extracellular] <=> Methane [periplasm] | several | - | - | -
_RXN_12219_Meus | Methane [periplasm] + Ubiquinol [intramembrane] + O2 [cytosol] => Ubiquinone [intramembrane] + Methanol [periplasm] + H2O [periplasm] | several | - | G-2941 or G-2943 or G-2945 | - Closed in the default model.
_EX_METOH_1_Meus | Methanol [periplasm] => Methanol [cytosol] | several | - | - | -
_EX_METOH_Meus | Methanol [extracellular] => Methanol [periplasm] | several | - | - | -
_EX_O2_Meus | O2 [extracellular] <=> O2 [cytosol] | several | - | - | -
_EX_NO3_1_Meus | Nitrate [extracellular] <=> Nitrate [periplasm] | several | - | - | -
_EX_NO3_Meus | Nitrate [periplasm] + ATP [cytosol] + H2O [cytosol] => Nitrate [cytosol] + ADP [cytosol] + Phosphate [cytosol] + PROTON cy [cytosol] | several | - | - | -
_EX_SO4_Meus | Sulfate [extracellular] + ATP [cytosol] + H2O [cytosol] => Sulfate [cytosol] + ADP [cytosol] + Phosphate [cytosol] + PROTON cy [cytosol] | several | - | - | -
_DALA_Meus | D-Alanine [periplasm] <=> D-Alanine [cytosol] | several | - | - | -
_starch_Meus | cyclodextrin [extracellular] <=> cyclodextrin [cytosol] | several | - | - | -
_TRANS_RXN_161_Meus | Hpr-pi-phospho-L-histidines [cytosol] + Galactitol [periplasm] => Galactitol 1-phosphate [cytosol] + Hpr-Histidine [cytosol] | several | - | EG12414 or EG12415 or EG12416 | -
_RXN_18028_Meus | Teichoic-P-Gro-Glc [cytosol] + ATP [cytosol] + H2O [cytosol] => Teichoic-P-Gro-Glc [periplasm] + ADP [cytosol] + Phosphate [cytosol] + PROTON cy [cytosol] | several | - | BSU35710 or BSU35700 | -
_63216_RXN_Meus | 1-Phosphatidyl-2-O-D-Ala-Glycerol [periplasm] + Teichoic-P-Gro-Glc [periplasm] <=> 4-O-[{2-D-alanyl-(2R)-glycerophospho}n-((2R)-glycerylphospho)]-N-acetyl-beta-D-mannosaminyl-(1->4)-N-acetyl-alpha-D-glucosaminyl-diphospho-ditrans,octacis-undecaprenol [periplasm] + 1,2-diacyl-sn-glycero-3-phospho-(1'-sn-glycerol) [cytosol] | several | - | BSU38510 | -
_TEICHOICSYN8_RXN_Meus | C6 [cytosol] + 4-O-[{2-D-alanyl-(2R)-glycerophospho}n-((2R)-glycerylphospho)]-N-acetyl-beta-D-mannosaminyl-(1->4)-N-acetyl-alpha-D-glucosaminyl-diphospho-ditrans,octacis-undecaprenol [periplasm] + H2O [periplasm] => (2Z,6Z,10Z,14Z,18Z,22Z,26Z,30Z,34E,38E)-3,7,11,15,19,23,27,31,35,39,43-undecamethyltetratetraconta-2,6,10,14,18,22,26,30,34,38,42-undecaen-1-yl phosphate [cytosol] + Gro-P-Teichoic-peptidoglycan [periplasm] + 2 PROTON pe [periplasm] + Di trans poly cis Undecaprenyl diphosphate [periplasm] | several | - | BSU35840 or BSU35650 or BSU35520 | -
_RXN_18013_Meus | D-Ala-DltC [cytosol] + 1,2-diacyl-sn-glycero-3-phospho-(1'-sn-glycerol) [cytosol] => 1-Phosphatidyl-2-O-D-Ala-Glycerol [periplasm] + D-alanine-carrier-protein [cytosol] | several | - | G-44675 or BSU38530 or G-44692 or G-44722 | -
_RXN1G_474_Meus | ATP [cytosol] + CPD1G-1354 [cytosol] + H2O [cytosol] => ADP [cytosol] + CPD1G-1354 [periplasm] + Phosphate [cytosol] + PROTON cy [cytosol] | several | - | G185E-5445 | -
_RXN1G_473_Meus | ATP [cytosol] + CPD1G-1353 [cytosol] + H2O [cytosol] => ADP [cytosol] + CPD1G-1353 [periplasm] + Phosphate [cytosol] + PROTON cy [cytosol] | several | - | G185E-5445 | -
_RXN1G_472_Meus | ATP [cytosol] + CPD1G-1346 [cytosol] + H2O [cytosol] => ADP [cytosol] + CPD1G-1346 [periplasm] + Phosphate [cytosol] + PROTON cy [cytosol] | several | - | G185E-5445 | -
_RXN1G_470_Meus | ATP [cytosol] + CPD1G-1345 [cytosol] + H2O [cytosol] => ADP [cytosol] + CPD1G-1345 [periplasm] + Phosphate [cytosol] + PROTON cy [cytosol] | several | - | G185E-5445 | -
_RXN1G_137_Meus | ATP [cytosol] + CPD1G-1344 [cytosol] + H2O [cytosol] => ADP [cytosol] + CPD1G-1344 [periplasm] + Phosphate [cytosol] + PROTON cy [cytosol] | several | - | G185E-5445 | -
_EX_L_ALPHA_ALANINE_Meus | L-ALPHA-ALANINE [extracellular] <=> L-Alanine [cytosol] | several | - | - | -
_EX_ARG_Meus | ARG [extracellular] <=> L-Arginine [cytosol] | several | - | - | -
_EX_ASN_Meus | ASN [extracellular] <=> L-Asparagine [cytosol] | several | - | - | -
_EX_L_ASPARTATE_Meus | L-ASPARTATE [extracellular] <=> 1-deoxy-1-(N6-lysino)-D-fructose [cytosol] | several | - | - | -
_EX_CYS_Meus | CYS [extracellular] <=> L-Cysteine [cytosol] | several | - | - | -
_EX_GLT_Meus | GLT [extracellular] <=> L-Glutamate [cytosol] | several | - | - | -
_EX_GLN_Meus | GLN [extracellular] <=> L-Glutamine [cytosol] | several | - | - | -
_EX_HIS_Meus | HIS [extracellular] <=> L-Histidine [cytosol] | several | - | - | -
_EX_GLY_Meus | GLY [extracellular] <=> Glycine [cytosol] | several | - | - | -
_GLY_Meus | Glycine [cytosol] <=> Glycine [periplasm] | several | - | - | -
_EX_ILE_Meus | ILE [extracellular] <=> L-Isoleucine [cytosol] | several | - | - | -
_EX_LEU_Meus | LEU [extracellular] <=> L-Leucine [cytosol] | several | - | - | -
_EX_LYS_Meus | LYS [extracellular] <=> L-Lysine [cytosol] | several | - | - | -
_EX_PHE_Meus | PHE [extracellular] <=> L-Phenylalanine [cytosol] | several | - | - | -
_EX_PRO_Meus | PRO [extracellular] <=> L-Proline [cytosol] | several | - | - | -
_EX_SER_Meus | SER [extracellular] <=> L-Serine [cytosol] | several | - | - | -
_EX_THR_Meus | THR [extracellular] <=> L-Threonine [cytosol] | several | - | - | -
_EX_TRP_Meus | TRP [extracellular] <=> L-Tryptophan [cytosol] | several | - | - | -
_EX_TYR_Meus | TYR [extracellular] <=> L-Tyrosine [cytosol] | several | - | - | -
_EX_VAL_Meus | VAL [extracellular] <=> L-Valine [cytosol] | several | - | - | -
_EX_RIBOSE_5P_Meus | RIBOSE-5P [extracellular] <=> D-Ribose 5-phosphate [cytosol] | several | - | - | -
_EX_FRUCTOSE_16_DIPHOSPHATE_Meus | FRUCTOSE-16-DIPHOSPHATE [extracellular] <=> 1,6-di-O-phosphono-beta-D-fructofuranose [cytosol] | several | - | - | -
_EX_FRUCTOSE_6P_Meus | FRUCTOSE-6P [extracellular] <=> Beta-D-Fructose 6-phosphate [cytosol] | several | - | - | -
_EX_GAP_Meus | GAP [extracellular] <=> Glyceraldehyde 3-phosphate [cytosol] | several | - | - | -
_EX_CPD_2961_Meus | CPD-2961 [extracellular] <=> 6-Phospho-D-gluconate [cytosol] | several | - | - | -
_EX_2_KETO_3_DEOXY_6_P_GLUCONATE_Meus | 2-KETO-3-DEOXY-6-P-GLUCONATE [extracellular] <=> 2-Dehydro-3-deoxy-D-gluconate 6-phosphate [cytosol] | several | - | - | -
_EX_G3P_Meus | G3P [extracellular] <=> 3-Phospho-D-glycerate [cytosol] | several | - | - | -
_EX_PHOSPHO_ENOL_PYRUVATE_Meus | PHOSPHO-ENOL-PYRUVATE [extracellular] <=> Phosphoenolpyruvate [cytosol] | several | - | - | -
_EX_ACETYL_COA_Meus | ACETYL-COA [extracellular] <=> Acetyl-CoA [cytosol] | several | - | - | -
_EX_SUC_Meus | SUC [extracellular] <=> Succinate [cytosol] | several | - | - | -
_R601_RXN_Meus | Fumarate [cytosol] + Menaquinol [intramembrane] <=> Menaquinone [intramembrane] + Succinate [cytosol] | several | - | EG10330 or EG10331 or EG10332 or EG10333 or HP0193 or HP0192 or HP0191 | -
_RXNI_3_Meus | L-Malate [cytosol] + Menaquinone [intramembrane] => Menaquinol [intramembrane] + Oxaloacetate [cytosol] | several | - | HP0086 | -
_EX_Menaquinols_Meus | Menaquinols [extracellular] <=> Menaquinol [intramembrane] | several | - | - | -
_RXN0_6259_Meus | 3 Menaquinone [intramembrane] + Protoporphyrinogen IX [cytosol] => Protoporphyrin [cytosol] + 3 Menaquinol [intramembrane] | several | - | EG11485 | -
_SUCCINATE_DEHYDROGENASE_UBIQUINONE_RXN_Meus | Succinate [cytosol] + Ubiquinone [intramembrane] => Ubiquinol [intramembrane] + Fumarate [cytosol] | several | - | EG10934 or EG10933 or EG10932 or EG10931 or YDR178W or YKL141W or YKL148C or YLL041C or HS04095 or HS01106 or HS07690 or HS07014 or AT5G66760 or AT5G40650 or AT5G09600 or AT4G32210 or AT2G46505 or AT1G47420 or AT1G08480 or AT5G62575 or AT3G47833 or AT2G46390 | -
_EX_FUM_Meus | FUM [extracellular] <=> Fumarate [cytosol] | several | - | - | -
_EX_MAL_Meus | MAL [extracellular] <=> L-Malate [cytosol] | several | - | - | -
_MALATE_DEHYDROGENASE_ACCEPTOR_RXN_Meus | L-Malate [cytosol] + Ubiquinone [intramembrane] => Ubiquinol [intramembrane] + Oxaloacetate [cytosol] | several | - | EG12069 | -
_EX_CIT_Meus | CIT [extracellular] <=> Citrate [cytosol] | several | - | - | -
_EX_GLYCERATE_Meus | GLYCERATE [extracellular] <=> (R)-Glycerate [cytosol] | several | - | - | -
_EX_PPI_Meus | PPI [extracellular] <=> Diphosphate [cytosol] | several | - | - | -
_EX_THIAMINE_PYROPHOSPHATE_Meus | THIAMINE-PYROPHOSPHATE [extracellular] <=> Thiamine diphosphate [cytosol] | several | - | - | -
_EX_RIBOFLAVIN_Meus | RIBOFLAVIN [extracellular] <=> Riboflavin [cytosol] | several | - | - | -
_EX_ADENOSYLCOBALAMIN_Meus | ADENOSYLCOBALAMIN [extracellular] <=> Adenosylcobalamin [cytosol] | several | - | - | -
_EX_Ubiquinols_Meus | Ubiquinols [extracellular] <=> Ubiquinol [intramembrane] | several | - | - | -
_EX_CO_A_Meus | CO-A [extracellular] <=> CoA [cytosol] | several | - | - | -
_EX_FMN_Meus | FMN [extracellular] <=> FMN [cytosol] | several | - | - | -
_EX_10_FORMYL_THF_Meus | 10-FORMYL-THF [extracellular] <=> 10-Formyltetrahydrofolate [cytosol] | several | - | - | -
_EX_FAD_Meus | FAD [extracellular] <=> FAD [cytosol] | several | - | - | -
_EX_GLUTATHIONE_Meus | GLUTATHIONE [extracellular] <=> Reduced glutathione [cytosol] | several | - | - | -
_EX_2_OCTAPRENYLPHENOL_Meus | 2-OCTAPRENYLPHENOL [extracellular] <=> 2-Octaprenylphenol [cytosol] | several | - | - | -
_EX_METHYLENE_THF_Meus | METHYLENE-THF [extracellular] <=> 5,10-Methylenetetrahydrofolate [cytosol] | several | - | - | -
_EX_PYRIDOXAL_PHOSPHATE_Meus | PYRIDOXAL_PHOSPHATE [extracellular] <=> Pyridoxal 5'-phosphate [cytosol] | several | - | - | -
_EX_S_ADENOSYLMETHIONINE_Meus | S-ADENOSYLMETHIONINE [extracellular] <=> (S)-S-adenosyl-L-methionine [cytosol] | several | - | - | -
_ADOMET_DMK_METHYLTRANSFER_RXN_Meus | 2-Demethylmenaquinol 8 [cytosol] + (S)-S-adenosyl-L-methionine [cytosol] => S-Adenosyl-L-homocysteine [cytosol] + PROTON cy [cytosol] + Menaquinol [intramembrane] | several | - | EG11473 | -
_DHHB_MELTRANSFER_RXN_Meus | 2-Octaprenyl-3-methyl-5-hydroxy-6-methoxy-1,4-benzoquinol [cytosol] + (S)-S-adenosyl-L-methionine [cytosol] => S-Adenosyl-L-homocysteine [cytosol] + Ubiquinol [intramembrane] + PROTON cy [cytosol] | several | - | - | -
_EX_THF_Meus | THF [extracellular] <=> 5,6,7,8-Tetrahydrofolate [cytosol] | several | - | - | -
_EX_PROTOHEME_Meus | PROTOHEME [extracellular] <=> Protoheme [cytosol] | several | - | - | -
_EX_GDP_MANNOSE_Meus | GDP-MANNOSE [extracellular] <=> GDP-D-mannose [cytosol] | several | - | - | -
_EX_Glycogens_Meus | Glycogens [extracellular] <=> Glycogen [cytosol] | several | - | - | -
_EX_SUCROSE_Meus | SUCROSE [extracellular] <=> Sucrose [cytosol] | several | - | - | -
_EX_NITROGEN_MOLECULE_Meus | NITROGEN-MOLECULE [extracellular] <=> Nitrogen [periplasm] | several | - | - | -
_EX_HYDROGEN_MOLECULE_Meus | HYDROGEN-MOLECULE [extracellular] <=> H2 [cytosol] | several | - | - | -
_EX_ETOH_Meus | ETOH [extracellular] <=> Ethanol [cytosol] | several | - | - | -
_EX_PROPIONATE_Meus | PROPIONATE [extracellular] <=> CH3-CH2-COO(-) [cytosol] | several | - | - | -
_EX_PROPANE_1_2_DIOL_Meus | PROPANE-1-2-DIOL [extracellular] <=> (S)-Propane-1,2-diol [cytosol] | several | - | - | -
_EX_CPD_10353_Meus | CPD-10353 [extracellular] <=> R Acetoin [cytosol] | several | - | - | -
_EX_BUTANEDIOL_Meus | BUTANEDIOL [extracellular] <=> (2R,3R)-butane-2,3-diol [cytosol] | several | - | - | -
_EX_BUTANOL_Meus | BUTANOL [extracellular] <=> 1-Butanol [cytosol] | several | - | - | -
_EX_FORMATE_Meus | FORMATE [extracellular] <=> Formate [cytosol] | several | - | - | -
_EX_CARBON_DIOXIDE_Meus | CARBON-DIOXIDE [extracellular] <=> CO2 [cytosol] | several | - | - | -
_EX_ACET_Meus | ACET [extracellular] <=> Acetate [cytosol] | several | - | - | -
_EX_CARBON_MONOXIDE_Meus | CARBON-MONOXIDE [extracellular] <=> Carbon monoxide [cytosol] | several | - | - | -
_EX_PUTRESCINE_Meus | PUTRESCINE [extracellular] <=> Putrescine [cytosol] | several | - | - | -
_EX_Poly_Hydroxybutyrate_Meus | Poly-Hydroxybutyrate [extracellular] <=> PHB [cytosol] | several | - | - | -

Genes: EG11528, EG10748, EG10605, G7322, G7668, BSU38510, G-2941, G-2943, G-2945, G-2982, G-2981, G-2984, G-2983, G-2988, G-2987, G-9518, G-9517, G1G01-4212, G1G01-4213, G-9553, G-9552, HP0086, BSU35840, BSU35650, BSU35520, EG11473, G-2923, G-2922, G-2921, G-2924, G-2925, G-2926, G-2932, G-2931, G-2930, G-2929, G-2928, G-2927, EG12069, EG10807, AT5G23300, EG11963, EG11485, G-17991, G-3842, G-3841, G-15259, G-15258, G-2864, EG10330, EG10331, EG10332, EG10333, HP0193, HP0192, HP0191, EG10369, G-252, G-251, G-10240, G-637, G-636, G-635, G-634, GQT-5779, GQT-5777, GQT-5778, GQT-5776, AT3G02090, AT1G51980, AT5G13430, AT3G27240, ATMG00220, G-15262, G3O-31243, HS00029, HS11349, HS09867, HS00277, HS06753, HS10708, HS08128, HS09077, HS15855, HS05111, EG10934, EG10933, EG10932, EG10931, YDR178W, YKL141W, YKL148C, YLL041C, HS04095, HS01106, HS07690, HS07014, AT5G66760, AT5G40650, AT5G09600, AT4G32210, AT2G46505, AT1G47420, AT1G08480, AT5G62575, AT3G47833, AT2G46390, G-80517, G-80518, G-80513, G-80514, G-80515, G-80516, AT4G37830, AT2G47380, AT3G15640, AT1G80230, ATMG00730, ATMG00160, ATMG01360, Q0045, Q0250, Q0275, YGL187C, YNL052W, YHR051W, YMR256C, YLR395C, YDL067C, YLR038C, YGL191W, BSU14920, BSU14910, BSU14900, BSU14890, HS00026, HS00027, HS00028, HS05494, HS11312, HS06090, HS03462, HS05010, HS09158, HS03606, HS05498, HS05077, HS11040, HS08711, G-12464, G-12465, G-12466, AT4G20150, AT2G31490, AT2G27730, AT2G42310, AT3G57785, AT5G63510, AT3G48680, AT1G47260, AT5G66510, AT3G47930, ATMG00516, ATMG01120, ATMG00665, ATMG00513, ATMG00060, ATMG00510, AT1G49140, ATMG00070, AT5G52840, AT3G08610, AT2G47690, AT4G16450, AT2G02050, AT3G12260, AT3G03100, AT2G33220, AT5G67590, AT5G11770, AT1G79010, AT4G02580, AT2G20360, AT5G08530, AT5G37510, SYNPCC7942_1743, SYNPCC7942_1344, SYNPCC7942_1182, SYNPCC7942_1181, SYNPCC7942_1982, SYNPCC7942_2234, SYNPCC7942_0413, SYNPCC7942_1345, SYNPCC7942_1346, SYNPCC7942_1180, SYNPCC7942_1415, SYNPCC7942_1343, SYNPCC7942_1976, SYNPCC7942_1977, SYNPCC7942_2092, SYNPCC7942_2091, SYNPCC7942_2093, SYNPCC7942_2094, HS08459, HS11253, HS09641, HS03332, HS03864, HS07258, HS09799, HS09048, G66-32694, HS08339, HS00422, HS00036, HS00035, HS00034, HS00033, HS00032, HS00031, HS00030, HS00112, HS05364, HS03370, HS16402, HS05385, HS06589, HS04297, HS09632, HS00037, HS05206, G66-33023, HS10204, HS05539, HS04875, HS14193, HS06786, HS07466, HS09335, HS01908, HS09208, HS06175, HS00843, HS04271, HS01679, HS09306, HS03223, HS07729, EG12083, EG12084, EG12086, EG11774, EG12087, EG12089, EG12093, EG11773, EG12092, EG12091, EG12090, EG12088, EG12082, HS10326, EG12183, EG12414, EG12415, EG12416, EG10642, EG12153, BSU35710, BSU35700, G185E-5445, G-44675, BSU38530, G-44692, G-44722

Subsystem: Transport